Pseudomonas putida KT2440 (brsynth/rptools): seed:Folate Biosynthesis/Folate to Tetrahydrofolate
Organism: Pseudomonas putida KT2440
7 reactions and 8 genes.

1. R2E73F0DF, EC 3.6.1.67
   H2O + 7,8-dihydroneopterin 3'-triphosphate -> H(+) + diphosphate + 7,8-dihydroneopterin 3'-phosphate  (cytoplasm)
   Genes: Q88CP1_PSEPK or Q88F38_PSEPK

2. R886517A4, EC 3.6.1.-
   7,8-dihydroneopterin 3'-phosphate + H2O -> 7,8-dihydroneopterin + phosphate  (cytoplasm)
   Genes: Q88CP1_PSEPK or Q88F38_PSEPK

3. R562E14E9, EC 3.6.1.-, 3.6.1.23, 3.6.1.9
   H2O + dUTP -> H(+) + diphosphate + dUMP  (cytoplasm)
   Genes: DUT_PSEPK

4. R6933A465, EC 4.1.3.38
   4-amino-4-deoxychorismate(1-) -> H(+) + pyruvate + 4-aminobenzoate  (cytoplasm)
   Genes: Q88LL3_PSEPK

5. RA33F30C7, EC 2.5.1.15
   4-aminobenzoate + 2-Amino-4-hydroxy-6-hydroxymethyl-7-8-dihydropteridinediphosphate -> H(+) + diphosphate + 7,8-dihydropteroate  (cytoplasm)
   Genes: Q88DV2_PSEPK

6. R52C2A66F, EC 6.3.2.12, 6.3.2.17
   ATP + 7,8-dihydropteroate + L-glutamate -> H(+) + 7,8-dihydrofolate + ADP + phosphate  (cytoplasm)
   Genes: Q88LD8_PSEPK

7. R96290CDA, EC 1.5.1.15, 3.5.4.9
   H(+) + (6S)-10-formyltetrahydrofolate <-> H2O + 5,10-methenyltetrahydrofolate  (cytoplasm)
   Genes: FOLD1_PSEPK or FOLD2_PSEPK

Genes: Q88CP1_PSEPK, Q88F38_PSEPK, Q88LD8_PSEPK, DUT_PSEPK, Q88LL3_PSEPK, FOLD1_PSEPK, FOLD2_PSEPK, Q88DV2_PSEPK